Pentose and glucuronate interconversions in Acinetobacter johnsonii SH046
Subsystem of AGORA2 Acinetobacter johnsonii SH046, a genome-scale metabolic model of Acinetobacter johnsonii SH046, version 2.01. It holds 5 reactions and 7 genes.

reaction | equation | compartment | EC | gene rule | PMID
arabinose-5-phosphate isomerase | D-ribulose 5-phosphate(2-) <=> D-Arabinose 5-phosphate | cytosol | 5.3.1.13 | g.2448.peg.498 | -
D ribose aldose ketose isomerase | D-ribose <=> D-ribulose | cytosol | - | g.2448.peg.2005 | -
L-ribulose-5-phosphate 3-epimerase | L-Ribulose 5-phosphate <=> L-Xylulose 5-phosphate | cytosol | 5.1.3.22, 5.-.-.- | 575586.4.886_38.peg | -
UDPglucoseNAD+ oxidoreductase | H2O + 2 NAD+ + UDPglucose <=> 3 H+ + 2 NADH + UDP-D-glucuronate | cytosol | 1.1.1.22 | g.2448.peg.2134 or g.2448.peg.1479 or g.2448.peg.1360 | -
xylose isomerase | aldehydo-D-xylose <=> D-xylulose | cytosol | 5.3.1.5 | g.2448.peg.1928 | -

Genes: g.2448.peg.498, g.2448.peg.2005, 575586.4.886_38.peg, g.2448.peg.2134, g.2448.peg.1479, g.2448.peg.1360, g.2448.peg.1928